One subsystem of 125 (SBRG/bigg_models), a genome-scale metabolic model of an organism or community that the file does not name: 56 reactions and 43 genes.

1. Core oligosaccharide lipid A transport via ABC system (periplasm)
   H2O [cytosol] + core oligosaccharide lipid A [cytosol] + ATP [cytosol] → core oligosaccharide lipid A [periplasm] + ADP [cytosol] + H+ [cytosol] + Phosphate [cytosol]
   Genes: ECB_00918

2. Lipid A core kinase (periplasm)
   Undecaprenyl diphosphate + core oligosaccharide lipid A → core oligosaccharide lipid A diphosphate + Undecaprenyl phosphate  (periplasm)
   Genes: ECB_02104

3. Core oligosaccharide lipid A diphosphate transport via ABC system (periplasm to extracellular)
   H2O [cytosol] + core oligosaccharide lipid A diphosphate [periplasm] + ATP [cytosol] → H+ [cytosol] + Phosphate [cytosol] + ADP [cytosol] + core oligosaccharide lipid A diphosphate [extracellular]
   Genes: ECB_03065 and ECB_03066 and ECB_03064 and ECB_04127 and ECB_04128

4. Undecaprenyl phosphate transport (cytoplasm to periplasm)
   Undecaprenyl phosphate [periplasm] → Undecaprenyl phosphate [cytosol]

5. Undecaprenyl phosphate-L-Ara4FN transferase
   uridine 5''-diphospho-{beta}-4-deoxy-4-formamido-L-arabinose + Undecaprenyl phosphate → UDP + undecaprenyl phosphate-4-amino-4-formyl-L-arabinose  (cytosol)
   Genes: ECB_02180

6. Undecaprenyl phosphate-L-Ara4FN formylase
   undecaprenyl phosphate-4-amino-4-formyl-L-arabinose + H2O → Formate + undecaprenyl phosphate-4-amino-4-deoxy-L-arabinose  (cytosol)
   Genes: ECB_02182

7. Transport (cytoplasm to periplasm)
   undecaprenyl phosphate-4-amino-4-deoxy-L-arabinose [cytosol] → undecaprenyl phosphate-4-amino-4-deoxy-L-arabinose [periplasm]
   Genes: ECB_02184 and ECB_02185

8. LA4NTpp
   undecaprenyl phosphate-4-amino-4-deoxy-L-arabinose + core oligosaccharide lipid A → Undecaprenyl phosphate + 4-Amino-4-deoxy-L-arabinose modified core oligosaccharide lipid A  (periplasm)
   Genes: ECB_02183

9. Arabinose modified core oligosaccharide lipid A transport via ABC system (periplasm to extracellular)
   4-Amino-4-deoxy-L-arabinose modified core oligosaccharide lipid A [periplasm] + H2O [cytosol] + ATP [cytosol] → ADP [cytosol] + H+ [cytosol] + 4-Amino-4-deoxy-L-arabinose modified core oligosaccharide lipid A [extracellular] + Phosphate [cytosol]
   Genes: ECB_03065 and ECB_03066 and ECB_03064 and ECB_04127 and ECB_04128

10. Core oligosaccharide lipid A transport via ABC system (periplasm to extracellular)
   H2O [cytosol] + ATP [cytosol] + core oligosaccharide lipid A [periplasm] → core oligosaccharide lipid A [extracellular] + H+ [cytosol] + ADP [cytosol] + Phosphate [cytosol]
   Genes: ECB_03065 and ECB_03066 and ECB_03064 and ECB_04127 and ECB_04128

11. Core oligosaccharide lipid A:hexadecanoate transferase (n-C16:0) (extracellular membrane)
   Hexadecanoate (n-C16:0) + core oligosaccharide lipid A + H+ → hepta-acylated core oligosaccharide lipid A (E. coli) + H2O  (extracellular)
   Genes: ECB_00592

12. Enterobacterial common antigen (x4) core oligosaccharide lipid A transport via ABC system (periplasm to extracellular)
   H2O [cytosol] + (enterobacterial common antigen)x4 core oligosaccharide lipid A [periplasm] + ATP [cytosol] → ADP [cytosol] + (enterobacterial common antigen)x4 core oligosaccharide lipid A [extracellular] + H+ [cytosol] + Phosphate [cytosol]
   Genes: ECB_03065 and ECB_03066 and ECB_03064 and ECB_04127 and ECB_04128

13. Enterobacterial common antigen transferase (flippase, cytoplasm to periplasm)
   Undecaprenyl-diphospho N-acetylglucosamine-N-acetylmannosaminuronate-N-acetamido-4,6-dideoxy-D-galactose [cytosol] → Undecaprenyl-diphospho N-acetylglucosamine-N-acetylmannosaminuronate-N-acetamido-4,6-dideoxy-D-galactose [periplasm]
   Genes: ECB_03670

14. Enterobacterial common antigen polymerase (periplasm)
   2 Undecaprenyl-diphospho N-acetylglucosamine-N-acetylmannosaminuronate-N-acetamido-4,6-dideoxy-D-galactose → H+ + (enterobacterial common antigen)x2 undecaprenyl-diphosphate + Undecaprenyl diphosphate  (periplasm)
   Genes: ECB_03672 and ECB_03663

15. Enterobacterial common antigen polymerase (periplasm)
   Undecaprenyl-diphospho N-acetylglucosamine-N-acetylmannosaminuronate-N-acetamido-4,6-dideoxy-D-galactose + (enterobacterial common antigen)x2 undecaprenyl-diphosphate → H+ + (enterobacterial common antigen)x3 undecaprenyl-diphosphate + Undecaprenyl diphosphate  (periplasm)
   Genes: ECB_03672 and ECB_03663

16. Enterobacterial common antigen polymerase (periplasm)
   Undecaprenyl-diphospho N-acetylglucosamine-N-acetylmannosaminuronate-N-acetamido-4,6-dideoxy-D-galactose + (enterobacterial common antigen)x3 undecaprenyl-diphosphate → H+ + (enterobacterial common antigen)x4 undecaprenyl-diphosphate + Undecaprenyl diphosphate  (periplasm)
   Genes: ECB_03672 and ECB_03663

17. Glucosyltransferase I (LPS core synthesis)
   inner core oligosaccharide lipid A (E coli) + UDPglucose → UDP + glucosyl-inner core oligosaccharide lipid A + H+  (cytosol)
   Genes: ECB_03488

18. KDO(2)-lipid IV A transport via ABC system (periplasm to extracellular)
   H2O [cytosol] + KDO(2)-lipid IV(A) [periplasm] + ATP [cytosol] → KDO(2)-lipid IV(A) [extracellular] + H+ [cytosol] + ADP [cytosol] + Phosphate [cytosol]
   Genes: ECB_03065 and ECB_03066 and ECB_03064 and ECB_04127 and ECB_04128

19. 3-deoxy -D-manno-octulosonic -acid 8-phosphate synthase, EC 2.5.1.55
   D-Arabinose 5-phosphate + Phosphoenolpyruvate + H2O → Phosphate + 3-Deoxy-D-manno-octulosonate 8-phosphate  (cytosol)
   Genes: ECB_01190

20. 3-deoxy-manno-octulosonate-8-phosphatase, EC 3.1.3.45
   H2O + 3-Deoxy-D-manno-octulosonate 8-phosphate → Phosphate + 3-Deoxy-D-manno-2-octulosonate  (cytosol)
   Genes: ECB_03063

21. 3-deoxy-manno-octulosonate cytidylyltransferase, EC 2.7.7.38
   CTP + 3-Deoxy-D-manno-2-octulosonate → CMP-3-deoxy-D-manno-octulosonate + Diphosphate  (cytosol)
   Genes: ECB_00922

22. 3-deoxy-D-manno-octulosonic acid transferase, EC 2.4.99.12
   2,3,2'3'-Tetrakis(beta-hydroxymyristoyl)-D-glucosaminyl-1,6-beta-D-glucosamine 1,4'-bisphosphate + CMP-3-deoxy-D-manno-octulosonate → KDO-lipid IV(A) + H+ + CMP  (cytosol)
   Genes: ECB_03490

23. 3-deoxy-D-manno-octulosonic acid transferase, EC 2.4.99.13
   KDO-lipid IV(A) + CMP-3-deoxy-D-manno-octulosonate → KDO(2)-lipid IV(A) + H+ + CMP  (cytosol)
   Genes: ECB_03490

24. Endotoxin Synthesis (lauroyl transferase), EC 2.3.1.241
   Dodecanoyl-ACP (n-C12:0ACP) + KDO(2)-lipid IV(A) → acyl carrier protein + KDO(2)-lipid IV(A) with laurate  (cytosol)
   Genes: ECB_01050

25. UDP-N-acetylglucosamine acyltransferase, EC 2.3.1.129
   UDP-N-acetyl-D-glucosamine + (R)-3-Hydroxytetradecanoyl-[acyl-carrier protein] ⇌ acyl carrier protein + UDP-3-O-(3-hydroxytetradecanoyl)-N-acetylglucosamine  (cytosol)
   Genes: ECB_01090 and ECB_00179

26. UDP-3-O-acetylglucosamine deacetylase, EC 3.5.1.108
   H2O + UDP-3-O-(3-hydroxytetradecanoyl)-N-acetylglucosamine → UDP-3-O-(3-hydroxytetradecanoyl)-D-glucosamine + Acetate  (cytosol)
   Genes: ECB_00097

27. UDP-3-O-(3-hydroxymyristoyl)glucosamine acyltransferase, EC 2.3.1.191
   UDP-3-O-(3-hydroxytetradecanoyl)-D-glucosamine + (R)-3-Hydroxytetradecanoyl-[acyl-carrier protein] → acyl carrier protein + UDP-2,3-bis(3-hydroxytetradecanoyl)glucosamine + H+  (cytosol)
   Genes: ECB_00177

28. Lipid A disaccaride synthase, EC 2.4.1.182
   UDP-2,3-bis(3-hydroxytetradecanoyl)glucosamine + 2,3-Bis(3-hydroxytetradecanoyl)-beta-D-glucosaminyl 1-phosphate → UDP + H+ + Lipid A Disaccharide  (cytosol)
   Genes: ECB_00180

29. Tetraacyldisaccharide 4'kinase, EC 2.7.1.130
   Lipid A Disaccharide + ATP → 2,3,2'3'-Tetrakis(beta-hydroxymyristoyl)-D-glucosaminyl-1,6-beta-D-glucosamine 1,4'-bisphosphate + H+ + ADP  (cytosol)
   Genes: ECB_00919

30. UDP-sugar hydrolase, EC 3.6.1.54
   H2O + UDP-2,3-bis(3-hydroxytetradecanoyl)glucosamine → 2 H+ + UMP + 2,3-Bis(3-hydroxytetradecanoyl)-beta-D-glucosaminyl 1-phosphate  (cytosol)
   Genes: ECB_00474

31. Endotoxin Synthesis (myristoyl transferase), EC 2.3.1.243
   KDO(2)-lipid IV(A) with laurate + Myristoyl-ACP (n-C14:0ACP) → KDO(2)-lipid (A) + acyl carrier protein  (cytosol)
   Genes: ECB_01826

32. Heptosyltransferase I (LPS core synthesis), EC 2.4
   KDO(2)-lipid (A) + ADP-L-glycero-D-manno-heptose → heptosyl-kdo2-lipidA + ADP + H+  (cytosol)
   Genes: ECB_03478

33. Heptosyltransferase II (LPS core synthesis), EC 2
   heptosyl-kdo2-lipidA + ADP-L-glycero-D-manno-heptose → ADP + H+ + heptosyl-heptosyl-kdo2-lipidA  (cytosol)
   Genes: ECB_03477

34. LPS heptose kinase I (LPS core synthesis)
   heptosyl-heptosyl-kdo2-lipidA + ATP → ADP + phospho-heptosyl-heptosyl-kdo2-lipidA + H+  (cytosol)
   Genes: ECB_03487

35. Heptosyltransferase III (LPS core synthesis)
   phospho-heptosyl-heptosyl-kdo2-lipidA + ADP-L-glycero-D-manno-heptose → heptosyl-phospho-heptosyl-heptosyl-kdo2-lipidA + ADP + H+  (cytosol)
   Genes: ECB_03489

36. Lipid A transport via ABC system (periplasm)
   KDO(2)-lipid (A) [cytosol] + ATP [cytosol] + H2O [cytosol] → H+ [cytosol] + KDO(2)-lipid (A) [periplasm] + Phosphate [cytosol] + ADP [cytosol]
   Genes: ECB_00918

37. Lipid A transport via ABC system (periplasm to extracellular)
   KDO(2)-lipid (A) [periplasm] + ATP [cytosol] + H2O [cytosol] → H+ [cytosol] + Phosphate [cytosol] + ADP [cytosol] + KDO(2)-lipid (A) [extracellular]
   Genes: ECB_03065 and ECB_03066 and ECB_03064 and ECB_04127 and ECB_04128

38. Lipid A:hexadecanoate transferase (n-C16:0) (extracellular membrane)
   Hexadecanoate (n-C16:0) + KDO(2)-lipid (A) + H+ → H2O + hepta-acylated KDO(2)-lipid (A)  (extracellular)
   Genes: ECB_00592

39. Phosphoethanolamine transferase (c-C16:1)
   phosphatidylethanolamine (dihexadec-9enoyl, n-C16:1) + KDO(2)-lipid (A) → phosphoethanolamine KDO(2)-lipid (A) + 1,2-Diacyl-sn-glycerol (dihexadec-9-enoyl, n-C16:1)  (periplasm)
   Genes: ECB_03396

40. Phosphoethanolamine lipid A transport via ABC system (periplasm to extracellular)
   phosphoethanolamine KDO(2)-lipid (A) [periplasm] + H2O [cytosol] + ATP [cytosol] → ADP [cytosol] + H+ [cytosol] + Phosphate [cytosol] + phosphoethanolamine KDO(2)-lipid (A) [extracellular]
   Genes: ECB_03065 and ECB_03066 and ECB_03064 and ECB_04127 and ECB_04128

41. Phosphoethanolamine transferase (c-C16:1)
   phosphatidylethanolamine (dioctadec-11-enoyl, n-C18:1) + KDO(2)-lipid (A) → 1,2-Diacyl-sn-glycerol (dioctadec-11-enoyl, n-C18:1) + phosphoethanolamine KDO(2)-lipid (A)  (periplasm)
   Genes: ECB_03396

42. Endotoxin Synthesis (palmitoleoyl ACP)
   KDO(2)-lipid IV(A) + cis-hexadec-9-enoyl-[acyl-carrier protein] (n-C16:1) → KDO(2)-lipid IV(A) with palmitoleoyl + acyl carrier protein  (cytosol)
   Genes: ECB_02288

43. Endotoxin Synthesis (myristoyl transferase)
   KDO(2)-lipid IV(A) with palmitoleoyl + Myristoyl-ACP (n-C14:0ACP) → cold adapted KDO(2)-lipid (A) + acyl carrier protein  (cytosol)
   Genes: ECB_01826

44. Lipid (cold) A transport via ABC system (periplasm)
   H2O [cytosol] + cold adapted KDO(2)-lipid (A) [cytosol] + ATP [cytosol] → ADP [cytosol] + H+ [cytosol] + cold adapted KDO(2)-lipid (A) [periplasm] + Phosphate [cytosol]
   Genes: ECB_00918

45. Cold lipid A transport via ABC system (periplasm to extracellular)
   H2O [cytosol] + cold adapted KDO(2)-lipid (A) [periplasm] + ATP [cytosol] → cold adapted KDO(2)-lipid (A) [extracellular] + ADP [cytosol] + H+ [cytosol] + Phosphate [cytosol]
   Genes: ECB_03065 and ECB_03066 and ECB_03064 and ECB_04127 and ECB_04128

46. O16 antigen (x4) core oligosaccharide lipid A transport via ABC system (periplasm to extracellular)
   H2O [cytosol] + (O16 antigen)x4 core oligosaccharide lipid A [periplasm] + ATP [cytosol] → (O16 antigen)x4 core oligosaccharide lipid A [extracellular] + H+ [cytosol] + Phosphate [cytosol] + ADP [cytosol]
   Genes: ECB_03065 and ECB_03066 and ECB_03064 and ECB_04127 and ECB_04128

47. Rhamanosyl-N-acetylglucosamyl-undecaprenyl diphosphate O-acetyltransferase (LPS O16 antigen biosynthesis)
   rhamanosyl-N-acetylglucosamyl-undecaprenyl diphosphate + Acetyl-CoA → CoA + O-acetyl-rhamanosyl-N-acetylglucosamyl-undecaprenyl diphosphate  (cytosol)
   Genes: wbbJ

48. Glucosyltransferase II (LPS O16 antigen biosynthesis)
   UDPglucose + galactofuranosyl-glucosyl-O-acetyl-rhamanosyl-N-acetylglucosamyl-undecaprenyl diphosphate → UDP + H+ + O16 antigen undecaprenyl diphosphate  (cytosol)

49. Sedoheptulose 7-phosphate isomerase, EC 5.3.1.28
   Sedoheptulose 7-phosphate → D-Glycero-D-manno-heptose 7-phosphate  (cytosol)
   Genes: ECB_00217

50. D-glycero-D-manno-heptose 7-phosphate kinase
   ATP + D-Glycero-D-manno-heptose 7-phosphate → D-Glycero-D-manno-heptose 1,7-bisphosphate + H+ + ADP  (cytosol)
   Genes: ECB_02922

51. D-glycero-D-manno-heptose 1,7-bisphosphate phosphatase
   D-Glycero-D-manno-heptose 1,7-bisphosphate + H2O → Phosphate + D-Glycero-D-manno-heptose 1-phosphate  (cytosol)
   Genes: ECB_00199

52. D-glycero-D-manno-hepose 1-phosphate adenyltransferase, EC 2.7.7.70
   H+ + D-Glycero-D-manno-heptose 1-phosphate + ATP → Diphosphate + ADP-D-glycero-D-manno-heptose  (cytosol)
   Genes: ECB_02922

53. ADP-D-glycero-D-manno-heptose epimerase, EC 5.1.3.20
   ADP-D-glycero-D-manno-heptose → ADP-L-glycero-D-manno-heptose  (cytosol)
   Genes: ECB_03476

54. UDP-glucuronate C-4'' decarboxylase, EC 1.1.1.305
   UDP-D-glucuronate + NAD+ → NADH + UDP-4-keto-pyranose + CO2  (cytosol)
   Genes: ECB_02181

55. UDP-4''-ketopentose:UDP-4-amino-4-deoxy-L-arabinose aminotransferase, EC 2.6.1.87
   UDP-4-keto-pyranose + L-Glutamate ⇌ 2-Oxoglutarate + uridine 5''-diphospho-{beta}-4-deoxy-4-amino-L-arabinose  (cytosol)
   Genes: ECB_02179

56. UDP-L-Ara4N formyltransferase, EC 2.1.2.13
   uridine 5''-diphospho-{beta}-4-deoxy-4-amino-L-arabinose + 10-Formyltetrahydrofolate → uridine 5''-diphospho-{beta}-4-deoxy-4-formamido-L-arabinose + H+ + 5,6,7,8-Tetrahydrofolate  (cytosol)
   Genes: ECB_02181

Genes: ECB_03065, ECB_03066, ECB_03064, ECB_04127, ECB_04128, ECB_03476, ECB_02104, ECB_00918, ECB_03672, ECB_03663, ECB_03670, ECB_01050, ECB_01826, ECB_02288, ECB_03488, ECB_02922, ECB_00199, ECB_03487, ECB_03478, ECB_03477, ECB_03489, ECB_00922, ECB_03063, ECB_01190, ECB_02183, ECB_00592, ECB_00180, ECB_03490, wbbJ, ECB_03396, ECB_00217, ECB_00919, ECB_00177, ECB_01090, ECB_00179, ECB_02181, ECB_02179, ECB_00097, ECB_02184, ECB_02185, ECB_02182, ECB_02180, ECB_00474

Subsystem: Lipopolysaccharide Biosynthesis / Recycling